One subsystem of Path2Models BMID000000142638, a genome-scale metabolic model of Mycobacterium tuberculosis (strain CCDC5079): 10 reactions and 8 genes.
The model assigns no subsystems; reactions are grouped by the KEGG pathway of their KEGG reaction, so a group may be only a fragment of its pathway. Arrows are two-way because the pipeline did not curate directions.

reaction | equation | compartment | EC | gene rule | PMID
5,10-Methylenetetrahydrofolate:glycine hydroxymethyltransferase | (6R)-5,10-methylenetetrahydrofolate + H2O + glycine <=> L-serine + (6S)-5,6,7,8-tetrahydrofolate | intracellular | 2.1.2.1 | CCDC5079_0063 or CCDC5079_1009 or CCDC5079_2046 | -
(5-Glutamyl)-peptide:amino-acid 5-glutamyltransferase | H2O + gamma-Glutamyl-beta-cyanoalanine <=> H(+) + 3-cyano-L-alaninate + L-glutamate | intracellular | 2.3.2.2 | CCDC5079_0715 or CCDC5079_2214 | -
gamma-Glutamyl-beta-aminopropiononitrile amidohydrolase | H2O + gamma-glutamyl-beta-aminopropiononitrile <=> β-aminopropionitrile + L-glutamate | intracellular | 2.3.2.2 | CCDC5079_0715 or CCDC5079_2214 | -
RXN-5341.c | H2O + linamarin <=> beta-D-glucose + 2-hydroxy-2-methylpropanenitrile | intracellular | 3.2.1.21 | CCDC5079_0172 | -
RXN-9674.c | beta-D-glucose + (2R)-2-hydroxy-2-methylbutanenitrile <=> lotaustralin + H2O | intracellular | 3.2.1.21 | CCDC5079_0172 | -
RXN-9588.c | H2O + dhurrin <=> beta-D-glucose + (S)-4-hydroxymandelonitrile | intracellular | 3.2.1.-, 3.2.1.21 | CCDC5079_0172 | -
amygdalin beta-glucosidase | H2O + (R)-amygdalin <=> (R)-prunasin + D-glucopyranose | intracellular | 3.2.1.117, 3.2.1.21 | CCDC5079_0172 | -
(R)-Prunasin beta-D-glucohydrolase | H2O + (R)-prunasin <=> mandelonitrile + D-glucopyranose | intracellular | 3.2.1.118, 3.2.1.21 | CCDC5079_0172 | -
L-Asparagine amidohydrolase | NH4(+) + L-aspartate(1-) <=> L-asparagine zwitterion + H2O | intracellular | 3.5.1.1, 3.5.1.38, 3.5.5.4 | CCDC5079_1434 or CCDC5079_2036 | -
L-aspartate:ammonia ligase (AMP-forming) | H(+) + diphosphate(3-) + AMP + L-asparagine zwitterion <=> NH4(+) + ATP + L-aspartate(1-) | intracellular | 6.3.1.1, 6.3.5.4 | CCDC5079_1434 or CCDC5079_2036 | -

Genes: CCDC5079_1434, CCDC5079_2036, CCDC5079_0063, CCDC5079_1009, CCDC5079_2046, CCDC5079_0715, CCDC5079_2214, CCDC5079_0172

Subsystem: Cyanoamino acid metabolism